adenosine nucleotides degradation I in an organism or community that the file does not name
Subsystem of Generated by homology with MetaCyc database (JunGeng/Microbiota-D3), a genome-scale metabolic model of an organism or community that the file does not name. It holds 3 reactions and 3 genes.

1. inosine nucleosidase, EC 3.2.2.2
   inosine + H2O -> D-Ribose + hypoxanthine  (system)
   Genes: WP_011374536.1 or WP_076632187.1
   Rhea 16658; KEGG R01770

2. IMP dehydrogenase;inosine-5'-monophosphate dehydrogenase;inosine 5'-monophosphate dehydrogenase, EC 1.1.1.205
   IMP + NAD+ + H2O <-> NADH + H+ + XMP  (system)
   Genes: WP_076631972.1
   Rhea 11711; KEGG R01130

3. xanthosine nucleosidase, EC 3.2.2.1
   H2O + xanthosine -> D-Ribose + xanthine  (system)
   Genes: WP_011374536.1 or WP_076632187.1
   Rhea 27995; KEGG R02143

Genes: WP_011374536.1, WP_076632187.1, WP_076631972.1